One subsystem of Lactobacillus_casei_DSM_20011_=_JCM_1134_SEED_model (KayMug04/lcaseidsm20011-), a genome-scale metabolic model of Lacticaseibacillus casei DSM 20011 = JCM 1134 = ATCC 393: 84 reactions and 88 genes.
The model file names no subsystems; reactions are grouped by the subsystem or pathway that their identifiers have in BiGG, VMH, KEGG or MetaCyc, so a group may be only a fragment of its pathway.

1. hydrogenase (ubiquinone-8: 2 protons), EC 1.18.99.1
   2 H+ [cytosol_0] + H2 [cytosol_0] + Ubiquinone-8 [cytosol_0] => 2 H+ [extracellular_0] + Ubiquinol-8 [cytosol_0]
   Genes: (fig|1423732.4.peg.1462 or fig|1423732.4.peg.513) and unknown genes

2. L-methionine R-oxide transport via ABC system
   H2O [cytosol_0] + ATP [cytosol_0] + L-methionine R-oxide [extracellular_0] => ADP [cytosol_0] + Phosphate [cytosol_0] + H+ [cytosol_0] + L-methionine R-oxide [cytosol_0]
   Genes: unknown gene and (fig|1423732.4.peg.624) and (fig|1423732.4.peg.627 or fig|1423732.4.peg.1286 or fig|1423732.4.peg.628 or fig|1423732.4.peg.626)

3. Lead (Pb+2) ABC transporter
   H2O [cytosol_0] + ATP [cytosol_0] + Pb [cytosol_0] => ADP [cytosol_0] + Phosphate [cytosol_0] + H+ [cytosol_0] + Pb [extracellular_0]
   Genes: fig|1423732.4.peg.1222 or fig|1423732.4.peg.2326 or fig|1423732.4.peg.1001 or fig|1423732.4.peg.2801

4. glycine transport in/out via proton symport, EC 2.A.3.1.-
   Glycine [extracellular_0] + H+ [extracellular_0] <=> Glycine [cytosol_0] + H+ [cytosol_0]
   Genes: fig|1423732.4.peg.2723

5. salicin transport via PEP:Pyr PTS
   Phosphoenolpyruvate [cytosol_0] + Salicin [extracellular_0] <=> Pyruvate [cytosol_0] + Salicin-6P [cytosol_0]
   Genes: (fig|1423732.4.peg.1863 or fig|1423732.4.peg.1475 or fig|1423732.4.peg.1205) and unknown gene and (fig|1423732.4.peg.1863 or fig|1423732.4.peg.1475 or fig|1423732.4.peg.1205) and (fig|1423732.4.peg.1863 or fig|1423732.4.peg.1205 or fig|1423732.4.peg.1475) and (fig|1423732.4.peg.2310)

6. D-glucosamine transport via PEP:Pyr PTS
   Phosphoenolpyruvate [cytosol_0] + GLUM [extracellular_0] <=> Pyruvate [cytosol_0] + D-Glucosamine phosphate [cytosol_0]
   Genes: (fig|1423732.4.peg.2310) and unknown gene

7. D-fructose transport via PEP:Pyr PTS
   Phosphoenolpyruvate [cytosol_0] + D-Fructose [extracellular_0] <=> Pyruvate [cytosol_0] + D-fructose-1-phosphate [cytosol_0]
   Genes: (fig|1423732.4.peg.2310) and (fig|1423732.4.peg.168) and (fig|1423732.4.peg.168) and unknown gene and (fig|1423732.4.peg.168)

8. mannitol transport via PEP:Pyr PTS
   Phosphoenolpyruvate [cytosol_0] + D-Mannitol [extracellular_0] <=> Pyruvate [cytosol_0] + D-mannitol-1-phosphate [cytosol_0]
   Genes: unknown gene and (fig|1423732.4.peg.551) and (fig|1423732.4.peg.551) and (fig|1423732.4.peg.2310) and (fig|1423732.4.peg.553)

9. maltose transport via PEP:Pyr PTS
   Phosphoenolpyruvate [cytosol_0] + Maltose [extracellular_0] <=> Pyruvate [cytosol_0] + maltose-6-phosphate [cytosol_0]
   Genes: unknown gene and (fig|1423732.4.peg.1087 or fig|1423732.4.peg.1088) and (fig|1423732.4.peg.2310) and (fig|1423732.4.peg.1087 or fig|1423732.4.peg.1088)

10. sucrose transport via PEP:Pyr PTS
   Phosphoenolpyruvate [cytosol_0] + Sucrose [extracellular_0] <=> Pyruvate [cytosol_0] + 6-Phosphosucrose [cytosol_0]
   Genes: (fig|1423732.4.peg.2310) and (fig|1423732.4.peg.273) and (fig|1423732.4.peg.273) and unknown gene

11. Galactitol transport via PEP:Pyr PTS
   Phosphoenolpyruvate [cytosol_0] + Dulcose [extracellular_0] <=> Pyruvate [cytosol_0] + Galactitol 1-phosphate [cytosol_0]
   Genes: (fig|1423732.4.peg.1576) and (fig|1423732.4.peg.1575) and (fig|1423732.4.peg.2310) and unknown gene and (fig|1423732.4.peg.1577)

12. N-Acetyl-D-glucosamine transport via PEP:Pyr PTS
   Phosphoenolpyruvate [cytosol_0] + N-Acetyl-D-glucosamine [extracellular_0] <=> Pyruvate [cytosol_0] + N-Acetyl-D-glucosamine 6-phosphate [cytosol_0]
   Genes: (fig|1423732.4.peg.2310) and unknown genes

13. arbutin transport via PEP:Pyr PTS
   Phosphoenolpyruvate [cytosol_0] + Ursin [extracellular_0] <=> Pyruvate [cytosol_0] + Arbutin-6P [cytosol_0]
   Genes: (fig|1423732.4.peg.1863 or fig|1423732.4.peg.1475 or fig|1423732.4.peg.1205) and unknown gene and (fig|1423732.4.peg.1863 or fig|1423732.4.peg.1475 or fig|1423732.4.peg.1205) and (fig|1423732.4.peg.2310) and (fig|1423732.4.peg.1863 or fig|1423732.4.peg.1475 or fig|1423732.4.peg.1205)

14. Lactose transport via PEP:Pyr PTS
   Phosphoenolpyruvate [cytosol_0] + LACT [extracellular_0] <=> Pyruvate [cytosol_0] + Lactose-6-phosphate [cytosol_0]
   Genes: fig|1423732.4.peg.2647 or fig|1423732.4.peg.2645 or fig|1423732.4.peg.2647

15. D-sorbitol transport via PEP:Pyr PTS
   Phosphoenolpyruvate [cytosol_0] + Sorbitol [extracellular_0] <=> Pyruvate [cytosol_0] + Sorbitol 6-phosphate [cytosol_0]
   Genes: unknown gene and (fig|1423732.4.peg.1559) and unknown gene and (fig|1423732.4.peg.1561) and (fig|1423732.4.peg.2310)

16. D-mannose transport via PEP:Pyr PTS
   Phosphoenolpyruvate [cytosol_0] + D-Mannose [extracellular_0] <=> Pyruvate [cytosol_0] + D-mannose-6-phosphate [cytosol_0]
   Genes: fig|1423732.4.peg.2496 or (unknown gene and (fig|1423732.4.peg.2494) and (fig|1423732.4.peg.1279 or fig|1423732.4.peg.2494) and (fig|1423732.4.peg.2310) and (fig|1423732.4.peg.2495))

17. D glucose transport via PEP Pyr PTS
   D-Glucose [extracellular_0] + Phosphoenolpyruvate [cytosol_0] <=> Pyruvate [cytosol_0] + D-glucose-6-phosphate [cytosol_0]
   Genes: ((fig|1423732.4.peg.2310) and unknown genes or ((fig|1423732.4.peg.1088 or fig|1423732.4.peg.1087) and (fig|1423732.4.peg.1087 or fig|1423732.4.peg.1088))

18. trehalose transport via PEP:Pyr PTS
   Phosphoenolpyruvate [cytosol_0] + TRHL [extracellular_0] <=> Pyruvate [cytosol_0] + Trehalose 6-phosphate [cytosol_0]
   Genes: (fig|1423732.4.peg.2252 or fig|1423732.4.peg.1721) and (fig|1423732.4.peg.2310) and unknown gene and (fig|1423732.4.peg.2252 or fig|1423732.4.peg.1721)

19. cellobiose transport via PEP:Pyr PTS
   Phosphoenolpyruvate [cytosol_0] + CELB [extracellular_0] <=> Pyruvate [cytosol_0] + cellobiose 6-phoshate [cytosol_0]
   Genes: ((fig|1423732.4.peg.708 or fig|1423732.4.peg.732 or fig|1423732.4.peg.2505 or fig|1423732.4.peg.2288) and (fig|1423732.4.peg.2290 or fig|1423732.4.peg.2291 or fig|1423732.4.peg.2508 or fig|1423732.4.peg.707 or fig|1423732.4.peg.736)) or fig|1423732.4.peg.1418 or fig|1423732.4.peg.2506 or fig|1423732.4.peg.2287 or fig|1423732.4.peg.705

20. Cadmium translocating P type ATPase, EC 3.6.3.3, 3.6.3.46, 3.A.3.-.-
   H2O [cytosol_0] + ATP [cytosol_0] + Cd2+ [cytosol_0] => ADP [cytosol_0] + Phosphate [cytosol_0] + H+ [cytosol_0] + Cd2+ [extracellular_0]
   Genes: fig|1423732.4.peg.1001 or fig|1423732.4.peg.2326 or fig|1423732.4.peg.2801 or fig|1423732.4.peg.1222

21. ATP phosphohydrolase glycerol 3 phosphate importing, EC 3.6.3.20, 7.6.2.j
   H2O [cytosol_0] + ATP [cytosol_0] + Glycerol-3-phosphate [extracellular_0] => ADP [cytosol_0] + Phosphate [cytosol_0] + H+ [cytosol_0] + Glycerol-3-phosphate [cytosol_0]
   Genes: fig|1423732.4.peg.2557 or fig|1423732.4.peg.2559 or fig|1423732.4.peg.2558

22. H2Ot5
   H2O [cytosol_0] => H2O [extracellular_0]
   Genes: unknown gene

23. D gluconate transport via proton symport reversible
   H+ [extracellular_0] + GLCN [extracellular_0] <=> H+ [cytosol_0] + GLCN [cytosol_0]
   Genes: fig|1423732.4.peg.2897

24. Ammonia transport via diffusion
   NH3 [extracellular_0] <=> NH3 [cytosol_0]
   Genes: fig|1423732.4.peg.1745

25. nonpolar amino acid transporting ATPase, EC 3.6.3.22
   H2O [cytosol_0] + ATP [cytosol_0] + L-Methionine [extracellular_0] => ADP [cytosol_0] + Phosphate [cytosol_0] + L-Methionine [cytosol_0] + H+ [cytosol_0]
   Genes: unknown gene and (fig|1423732.4.peg.624) and (fig|1423732.4.peg.1286 or fig|1423732.4.peg.626 or fig|1423732.4.peg.628 or fig|1423732.4.peg.627)

26. cytochrome oxidase bo3 (ubiquinol-8: 2.5 protons)
   0.5 O2 [cytosol_0] + 2.5 H+ [cytosol_0] + Ubiquinol-8 [cytosol_0] => H2O [cytosol_0] + 2.5 H+ [extracellular_0] + Ubiquinone-8 [cytosol_0]
   Genes: (fig|1423732.4.peg.513 or fig|1423732.4.peg.1462) and (fig|1423732.4.peg.513 or fig|1423732.4.peg.1463)

27. Choline ABC transport
   H2O [cytosol_0] + ATP [cytosol_0] + Choline sulfate [extracellular_0] => ADP [cytosol_0] + Phosphate [cytosol_0] + H+ [cytosol_0] + Choline sulfate [cytosol_0]
   Genes: fig|1423732.4.peg.1005

28. zinc transport via ABC system, EC 3.A.1.15.-, 7.2.2.s
   H2O [cytosol_0] + ATP [cytosol_0] + Zn2+ [extracellular_0] => ADP [cytosol_0] + Phosphate [cytosol_0] + Zn2+ [cytosol_0] + H+ [cytosol_0]
   Genes: unknown gene and (fig|1423732.4.peg.1638) and unknown gene

29. choline transport via ABC system
   H2O [cytosol_0] + ATP [cytosol_0] + Choline [extracellular_0] => ADP [cytosol_0] + Phosphate [cytosol_0] + H+ [cytosol_0] + Choline [cytosol_0]
   Genes: fig|1423732.4.peg.1005

30. melibiose transport in via symport
   H+ [extracellular_0] + Melibiose [extracellular_0] <=> H+ [cytosol_0] + Melibiose [cytosol_0]
   Genes: fig|1423732.4.peg.1247

31. D serine transport via proton symport, EC 2.A.3.1.-
   H+ [extracellular_0] + D-Serine [extracellular_0] <=> H+ [cytosol_0] + D-Serine [cytosol_0]
   Genes: fig|1423732.4.peg.2723

32. SERt2, EC 2.A.42.-.-
   L-Serine [extracellular_0] + H+ [extracellular_0] <=> L-Serine [cytosol_0] + H+ [cytosol_0]
   Genes: fig|1423732.4.peg.2723

33. D-xylose transport in via proton symport
   H+ [extracellular_0] + Xylose [extracellular_0] <=> H+ [cytosol_0] + Xylose [cytosol_0]
   Genes: fig|1423732.4.peg.2924

34. D methionine transport via ABC system, EC 7.4.2.j
   H2O [cytosol_0] + ATP [cytosol_0] + D-Methionine [extracellular_0] => ADP [cytosol_0] + Phosphate [cytosol_0] + H+ [cytosol_0] + D-Methionine [cytosol_0]
   Genes: (fig|1423732.4.peg.626 or fig|1423732.4.peg.628 or fig|1423732.4.peg.1286 or fig|1423732.4.peg.627) and unknown gene and (fig|1423732.4.peg.624)

35. Butyro-betaine ABC transport
   H2O [cytosol_0] + ATP [cytosol_0] + Butyro-betaine [extracellular_0] => ADP [cytosol_0] + Phosphate [cytosol_0] + H+ [cytosol_0] + Butyro-betaine [cytosol_0]
   Genes: (fig|1423732.4.peg.2057 or fig|1423732.4.peg.319) and (fig|1423732.4.peg.2058 or fig|1423732.4.peg.320) and (fig|1423732.4.peg.2057 or fig|1423732.4.peg.318)

36. Xanthine ion-coupled transport, EC 2.A.40.-.-
   H+ [extracellular_0] + XAN [extracellular_0] <=> H+ [cytosol_0] + XAN [cytosol_0]
   Genes: fig|1423732.4.peg.1190

37. riboflavin transport in via proton symport
   H+ [extracellular_0] + Riboflavin [extracellular_0] <=> H+ [cytosol_0] + Riboflavin [cytosol_0]
   Genes: fig|1423732.4.peg.143

38. ATP phosphohydrolase disaccharide importing, EC 3.6.3.18
   H2O [cytosol_0] + ATP [cytosol_0] + Amylotriose [extracellular_0] => ADP [cytosol_0] + Phosphate [cytosol_0] + H+ [cytosol_0] + Amylotriose [cytosol_0]
   Genes: unknown genes and (fig|1423732.4.peg.2679)

39. D alanine transport via proton symport, EC 2.A.3.1.-
   H+ [extracellular_0] + D-Alanine [extracellular_0] <=> H+ [cytosol_0] + D-Alanine [cytosol_0]
   Genes: fig|1423732.4.peg.2723 or (unknown gene and (fig|1423732.4.peg.2723))

40. Maltose-ABC transport, EC 3.6.3.18, 3.6.3.19, 3.A.1.1.-
   H2O [cytosol_0] + ATP [cytosol_0] + Maltose [extracellular_0] => ADP [cytosol_0] + Phosphate [cytosol_0] + H+ [cytosol_0] + Maltose [cytosol_0]
   Genes: fig|1423732.4.peg.2679

41. L-lysine reversible transport via proton symport
   L-Lysine [extracellular_0] + H+ [extracellular_0] <=> L-Lysine [cytosol_0] + H+ [cytosol_0]
   Genes: fig|1423732.4.peg.2601 or fig|1423732.4.peg.1478

42. Glycine betaine transport via ABC system, EC 3.A.1.12.-
   H2O [cytosol_0] + ATP [cytosol_0] + BET [extracellular_0] => ADP [cytosol_0] + Phosphate [cytosol_0] + H+ [cytosol_0] + BET [cytosol_0]
   Genes: ((fig|1423732.4.peg.2058 or fig|1423732.4.peg.320) and (fig|1423732.4.peg.2057 or fig|1423732.4.peg.318) and (fig|1423732.4.peg.319 or fig|1423732.4.peg.2057)) or fig|1423732.4.peg.320 or fig|1423732.4.peg.2058

43. ATP phosphohydrolase ferric ion transporting, EC 3.6.3.30, 7.2.2.e
   H2O [cytosol_0] + ATP [cytosol_0] + fe3 [extracellular_0] => ADP [cytosol_0] + Phosphate [cytosol_0] + H+ [cytosol_0] + fe3 [cytosol_0]
   Genes: unknown gene

44. Proton sodium antiport
   H+ [cytosol_0] + Na+ [extracellular_0] <=> H+ [extracellular_0] + Na+ [cytosol_0]
   Genes: fig|1423732.4.peg.1849 or fig|1423732.4.peg.1736 or ((fig|1423732.4.peg.1736) and unknown gene)

45. manganese transport in via proton symport, EC 2.A.55.-.-
   Mn2+ [extracellular_0] + H+ [extracellular_0] => Mn2+ [cytosol_0] + H+ [cytosol_0]
   Genes: fig|1423732.4.peg.1172 or fig|1423732.4.peg.609 or fig|1423732.4.peg.2660 or fig|1423732.4.peg.1698

46. cobalt transport in/out via permease (no H+)
   Co2+ [cytosol_0] <=> Co2+ [extracellular_0]
   Genes: fig|1423732.4.peg.2630 or fig|1423732.4.peg.1834 or fig|1423732.4.peg.2767 or fig|1423732.4.peg.1695

47. arsenobetaine transport in via ABC system
   H2O [cytosol_0] + ATP [cytosol_0] + ARSENOBETAINE [extracellular_0] => ADP [cytosol_0] + Phosphate [cytosol_0] + H+ [cytosol_0] + ARSENOBETAINE [cytosol_0]
   Genes: (fig|1423732.4.peg.2058 or fig|1423732.4.peg.320) and (fig|1423732.4.peg.318 or fig|1423732.4.peg.2057) and (fig|1423732.4.peg.2057 or fig|1423732.4.peg.319)

48. L-methionine S-oxide transport via ABC system
   H2O [cytosol_0] + ATP [cytosol_0] + L-Methionine S-oxide [extracellular_0] => ADP [cytosol_0] + Phosphate [cytosol_0] + H+ [cytosol_0] + L-Methionine S-oxide [cytosol_0]
   Genes: (fig|1423732.4.peg.627 or fig|1423732.4.peg.628 or fig|1423732.4.peg.626 or fig|1423732.4.peg.1286) and unknown gene and (fig|1423732.4.peg.624)

49. Mercury (Hg+2) ABC transporter
   H2O [cytosol_0] + ATP [cytosol_0] + Hg2+ [cytosol_0] => ADP [cytosol_0] + Phosphate [cytosol_0] + H+ [cytosol_0] + Hg2+ [extracellular_0]
   Genes: fig|1423732.4.peg.2801 or fig|1423732.4.peg.1001 or fig|1423732.4.peg.2326 or fig|1423732.4.peg.1222

50. cytochrome oxidase bd (menaquinol-8: 2 protons)
   0.5 O2 [cytosol_0] + 2 H+ [cytosol_0] + Menaquinol 8 [cytosol_0] => H2O [cytosol_0] + 2 H+ [extracellular_0] + Menaquinone 8 [cytosol_0]
   Genes: fig|1423732.4.peg.1462 or fig|1423732.4.peg.513 or fig|1423732.4.peg.513 or fig|1423732.4.peg.1463

51. Crotono-betaine ABC transport
   H2O [cytosol_0] + ATP [cytosol_0] + crotonobetaine [extracellular_0] => ADP [cytosol_0] + Phosphate [cytosol_0] + H+ [cytosol_0] + crotonobetaine [cytosol_0]
   Genes: (fig|1423732.4.peg.318 or fig|1423732.4.peg.2057) and (fig|1423732.4.peg.2058 or fig|1423732.4.peg.320) and (fig|1423732.4.peg.2057 or fig|1423732.4.peg.319)

52. maltohexaose transport via ABC system
   H2O [cytosol_0] + ATP [cytosol_0] + Maltohexaose [extracellular_0] => ADP [cytosol_0] + Phosphate [cytosol_0] + H+ [cytosol_0] + Maltohexaose [cytosol_0]
   Genes: fig|1423732.4.peg.2679

53. ABC type manganese permease complex, EC 3.6.3.35, 3.A.1.15.-, 7.2.2.c
   H2O [cytosol_0] + ATP [cytosol_0] + Mn2+ [extracellular_0] => ADP [cytosol_0] + Phosphate [cytosol_0] + Mn2+ [cytosol_0] + H+ [cytosol_0]
   Genes: (fig|1423732.4.peg.598) and (fig|1423732.4.peg.600) and unknown gene and (fig|1423732.4.peg.599)

54. O2 transport via diffusion
   O2 [extracellular_0] <=> O2 [cytosol_0]
   Genes: unknown gene

55. Uracil permease, EC 2.A.40.-.-
   H+ [extracellular_0] + Uracil [extracellular_0] <=> H+ [cytosol_0] + Uracil [cytosol_0]
   Genes: fig|1423732.4.peg.57

56. ATP phosphohydrolase polar amino acid importing, EC 3.6.3.21, 7.4.2.1
   H2O [cytosol_0] + ATP [cytosol_0] + L-Glutamine [extracellular_0] => ADP [cytosol_0] + Phosphate [cytosol_0] + L-Glutamine [cytosol_0] + H+ [cytosol_0]
   Genes: fig|1423732.4.peg.1910 or fig|1423732.4.peg.1548

57. Potassium uptake, EC 1.A.1.-.-
   K+ [extracellular_0] <=> K+ [cytosol_0]
   Genes: fig|1423732.4.peg.471

58. thiamine transport via ABC system, EC 7.6.2.p
   H2O [cytosol_0] + ATP [cytosol_0] + Thiamin [extracellular_0] => ADP [cytosol_0] + Phosphate [cytosol_0] + H+ [cytosol_0] + Thiamin [cytosol_0]
   Genes: (fig|1423732.4.peg.1969) and unknown gene and (fig|1423732.4.peg.1970)

59. Myo inositol transporter 1
   H+ [extracellular_0] + L-Inositol [extracellular_0] <=> H+ [cytosol_0] + L-Inositol [cytosol_0]
   Genes: fig|1423732.4.peg.2311

60. CO2 transporter via diffusion
   CO2 [extracellular_0] <=> CO2 [cytosol_0]
   Genes: unknown gene

61. oligopeptide transporting ATPase, EC 3.6.3.23, 3.A.1.5.-
   H2O [cytosol_0] + ATP [cytosol_0] + Cys-Gly [extracellular_0] => ADP [cytosol_0] + Phosphate [cytosol_0] + H+ [cytosol_0] + Cys-Gly [cytosol_0]
   Genes: unknown gene

62. CoA transporter
   CoA [extracellular_0] => CoA [cytosol_0]
   Genes: unknown gene

63. sulfate transport in via proton symport, EC 2.A.53.-.-
   Sulfate [extracellular_0] + H+ [extracellular_0] => Sulfate [cytosol_0] + H+ [cytosol_0]
   Genes: unknown gene

64. Heme transport via ABC system
   H2O [cytosol_0] + ATP [cytosol_0] + Heme [extracellular_0] => ADP [cytosol_0] + Phosphate [cytosol_0] + Heme [cytosol_0] + H+ [cytosol_0]
   Genes: unknown gene

65. Octadecanoate transport via proton symport
   H+ [extracellular_0] + ocdca [extracellular_0] => H+ [cytosol_0] + ocdca [cytosol_0]
   Genes: unknown gene

66. Menaquinone transport
   Menaquinone 7 [extracellular_0] => Menaquinone 7 [cytosol_0]
   Genes: unknown gene

67. NMN permease
   Nicotinamide ribonucleotide [extracellular_0] => Nicotinamide ribonucleotide [cytosol_0]
   Genes: unknown gene

68. L-tryptophan transport in via proton symport, EC 2.A.3.1.-
   L-Tryptophan [extracellular_0] + H+ [extracellular_0] => L-Tryptophan [cytosol_0] + H+ [cytosol_0]
   Genes: unknown gene

69. calcium transport in/out via proton antiporter, EC 2.A.19.-.-
   Ca2+ [extracellular_0] + H+ [cytosol_0] => Ca2+ [cytosol_0] + H+ [extracellular_0]
   Genes: unknown gene

70. Gly-Try ABC transporters, EC 3.A.1.5.-
   H2O [cytosol_0] + ATP [cytosol_0] + Gly-Tyr [extracellular_0] => ADP [cytosol_0] + Phosphate [cytosol_0] + H+ [cytosol_0] + Gly-Tyr [cytosol_0]
   Genes: unknown gene

71. spermidine transport via ABC system, EC 3.6.3.31
   H2O [cytosol_0] + ATP [cytosol_0] + Spermidine [extracellular_0] => ADP [cytosol_0] + Phosphate [cytosol_0] + H+ [cytosol_0] + Spermidine [cytosol_0]
   Genes: unknown gene

72. L-valine transport in via proton symport
   H+ [extracellular_0] + L-Valine [extracellular_0] => H+ [cytosol_0] + L-Valine [cytosol_0]
   Genes: unknown gene

73. NADH dehydrogenase (demethylmenaquinone-8 & 2.8 protons), EC 1.6.5.3
   NAD [cytosol_0] + 2.8 H+ [extracellular_0] + 2-Demethylmenaquinol 8 [cytosol_0] => NADH [cytosol_0] + 3.8 H+ [cytosol_0] + 2-Demethylmenaquinone 8 [cytosol_0]
   Genes: unknown gene

74. folate transport via proton simport
   H+ [extracellular_0] + Folate [extracellular_0] => H+ [cytosol_0] + Folate [cytosol_0]
   Genes: unknown gene

75. Gly-Leu ABC transporters, EC 3.A.1.5.-
   H2O [cytosol_0] + ATP [cytosol_0] + Gly-Leu [extracellular_0] => ADP [cytosol_0] + Phosphate [cytosol_0] + H+ [cytosol_0] + Gly-Leu [cytosol_0]
   Genes: unknown gene

76. chlorideion transport out via diffusion
   Cl- [extracellular_0] => Cl- [cytosol_0]
   Genes: unknown gene

77. Branched chain amino acid:H+ symporter (Isoleucine)
   H+ [extracellular_0] + L-Isoleucine [extracellular_0] => H+ [cytosol_0] + L-Isoleucine [cytosol_0]
   Genes: unknown gene

78. oxidized glutathione irreversible uniport
   Oxidized glutathione [extracellular_0] => Oxidized glutathione [cytosol_0]
   Genes: unknown gene

79. Gly-Phe ABC transporters, EC 3.A.1.5.-
   H2O [cytosol_0] + ATP [cytosol_0] + Gly-Phe [extracellular_0] => ADP [cytosol_0] + Phosphate [cytosol_0] + H+ [cytosol_0] + Gly-Phe [cytosol_0]
   Genes: unknown gene

80. ARGt2
   L-Arginine [extracellular_0] + H+ [extracellular_0] => L-Arginine [cytosol_0] + H+ [cytosol_0]
   Genes: unknown gene

81. Copper transport via ABC system
   H2O [cytosol_0] + ATP [cytosol_0] + Cu2+ [extracellular_0] => ADP [cytosol_0] + Phosphate [cytosol_0] + Cu2+ [cytosol_0] + H+ [cytosol_0]
   Genes: fig|1423732.4.peg.1001 or fig|1423732.4.peg.2326 or fig|1423732.4.peg.2801 or fig|1423732.4.peg.1222

82. Copper transporting ATPase, EC 3.6.3.-, 3.6.3.4, 3.A.3.-.-
   H2O [cytosol_0] + ATP [cytosol_0] + Cu2+ [cytosol_0] => ADP [cytosol_0] + Phosphate [cytosol_0] + Cu2+ [extracellular_0] + H+ [cytosol_0]
   Genes: fig|1423732.4.peg.2326 or fig|1423732.4.peg.1001 or fig|1423732.4.peg.2801 or fig|1423732.4.peg.1222

83. Mg2 plus importing ATPase, EC 3.6.3.2, 7.2.2.m
   H2O [cytosol_0] + ATP [cytosol_0] + Mg [extracellular_0] => ADP [cytosol_0] + Phosphate [cytosol_0] + H+ [cytosol_0] + Mg [cytosol_0]
   Genes: unknown gene

84. magnesium transport in/out via permease (no H+), EC 1.A.35.-.-
   Mg [cytosol_0] <=> Mg [extracellular_0]
   Genes: fig|1423732.4.peg.1695 or fig|1423732.4.peg.2630 or fig|1423732.4.peg.1834 or fig|1423732.4.peg.2767

Genes: fig|1423732.4.peg.1462, fig|1423732.4.peg.513, fig|1423732.4.peg.624, fig|1423732.4.peg.627, fig|1423732.4.peg.1286, fig|1423732.4.peg.628, fig|1423732.4.peg.626, fig|1423732.4.peg.1222, fig|1423732.4.peg.2326, fig|1423732.4.peg.1001, fig|1423732.4.peg.2801, fig|1423732.4.peg.2723, fig|1423732.4.peg.1863, fig|1423732.4.peg.1475, fig|1423732.4.peg.1205, fig|1423732.4.peg.2310, fig|1423732.4.peg.168, fig|1423732.4.peg.2557, fig|1423732.4.peg.2559, fig|1423732.4.peg.2558, fig|1423732.4.peg.551, fig|1423732.4.peg.553, fig|1423732.4.peg.2897, fig|1423732.4.peg.1745, fig|1423732.4.peg.1087, fig|1423732.4.peg.1088, fig|1423732.4.peg.1463, fig|1423732.4.peg.1005, fig|1423732.4.peg.1638, fig|1423732.4.peg.273, fig|1423732.4.peg.1247, fig|1423732.4.peg.1576, fig|1423732.4.peg.1575, fig|1423732.4.peg.1577, fig|1423732.4.peg.2924, fig|1423732.4.peg.2057, fig|1423732.4.peg.319, fig|1423732.4.peg.2058, fig|1423732.4.peg.320, fig|1423732.4.peg.318, fig|1423732.4.peg.2647, fig|1423732.4.peg.2645, fig|1423732.4.peg.1190, fig|1423732.4.peg.143, fig|1423732.4.peg.2679, fig|1423732.4.peg.1559, fig|1423732.4.peg.1561, fig|1423732.4.peg.2496, fig|1423732.4.peg.2494, fig|1423732.4.peg.1279, fig|1423732.4.peg.2495, fig|1423732.4.peg.2601, fig|1423732.4.peg.1478, fig|1423732.4.peg.1849, fig|1423732.4.peg.1736, fig|1423732.4.peg.1172, fig|1423732.4.peg.609, fig|1423732.4.peg.2660, fig|1423732.4.peg.1698, fig|1423732.4.peg.2630, fig|1423732.4.peg.1834, fig|1423732.4.peg.2767, fig|1423732.4.peg.1695, fig|1423732.4.peg.2252, fig|1423732.4.peg.1721, fig|1423732.4.peg.598, fig|1423732.4.peg.600, fig|1423732.4.peg.599, fig|1423732.4.peg.57, fig|1423732.4.peg.1910, fig|1423732.4.peg.1548, fig|1423732.4.peg.471, fig|1423732.4.peg.1969, fig|1423732.4.peg.1970, fig|1423732.4.peg.708, fig|1423732.4.peg.732, fig|1423732.4.peg.2505, fig|1423732.4.peg.2288, fig|1423732.4.peg.2290, fig|1423732.4.peg.2291, fig|1423732.4.peg.2508, fig|1423732.4.peg.707, fig|1423732.4.peg.736, fig|1423732.4.peg.1418, fig|1423732.4.peg.2506, fig|1423732.4.peg.2287, fig|1423732.4.peg.705, fig|1423732.4.peg.2311

Subsystem: Transport